target_model_Cluster25_nrps_ladderane_arylpolyene (kaist-sbml/gem): Transport, Membrane (part 2 of 2)
Organism: an organism or community that the file does not name
162 reactions and 346 genes.

- L-alanine-D-glutamate [extracellular] + H+ [extracellular] => H+ [cytoplasm] + L-alanine-D-glutamate [cytoplasm]. L-alanyl-D-glutamate transport in via proton symport, encoded by SAP1_RS18060.
- H2O [cytoplasm] + ATP [cytoplasm] + Lactose [extracellular] => Lactose [cytoplasm] + H+ [cytoplasm] + ADP [cytoplasm] + Phosphate [cytoplasm]. Lactose transport via ABC system, encoded by SAP1_RS07125 and SAP1_RS05660 and SAP1_RS37420 and SAP1_RS07550 and SAP1_RS09315 and SAP1_RS11825 and SAP1_RS07135 and SAP1_RS05665 and SAP1_RS07130 and SAP1_RS09310 and SAP1_RS37415 and SAP1_RS05670.
- H2O [cytoplasm] + ATP [cytoplasm] + L-Leucine [extracellular] => H+ [cytoplasm] + ADP [cytoplasm] + Phosphate [cytoplasm] + L-Leucine [cytoplasm]. L-leucine transport via ABC system, encoded by (SAP1_RS31845 and SAP1_RS31840 and SAP1_RS31835 and SAP1_RS34290 and SAP1_RS31830 and SAP1_RS32110 and SAP1_RS06485 and SAP1_RS13675 and SAP1_RS17485 and SAP1_RS29500 and SAP1_RS31825 and SAP1_RS32105 and SAP1_RS06490) or (SAP1_RS32125 and SAP1_RS32120 and SAP1_RS32115 and SAP1_RS12990 and SAP1_RS34290 and SAP1_RS31830 and SAP1_RS32110 and SAP1_RS05375 and SAP1_RS32105 and SAP1_RS33010 and SAP1_RS06485 and SAP1_RS15560 and SAP1_RS29500 and SAP1_RS32110 and SAP1_RS31825 and SAP1_RS32105 and SAP1_RS06490) or (SAP1_RS27045 and SAP1_RS31830 and SAP1_RS32110 and SAP1_RS32105 and SAP1_RS33010 and SAP1_RS11810 and SAP1_RS06485 and SAP1_RS10380 and SAP1_RS31825 and SAP1_RS32105 and SAP1_RS06490 and SAP1_RS33660 and SCO7183 and SCO7184 and SCO7185).
- H+ [extracellular] + Lipoate [extracellular] => H+ [cytoplasm] + Lipoate [cytoplasm]. Lipoate transport via proton symport, no gene assigned.
- H+ [extracellular] + L-Lactate [extracellular] <=> L-Lactate [cytoplasm] + H+ [cytoplasm]. L-lactate reversible transport via proton symport, encoded by SAP1_RS26100.
- H+ [extracellular] + L-Lyxose [extracellular] => H+ [cytoplasm] + L-Lyxose [cytoplasm]. L-Lyxose transport via proton symport, no gene assigned.
- H2O [cytoplasm] + ATP [cytoplasm] + Maltose [extracellular] => H+ [cytoplasm] + ADP [cytoplasm] + Phosphate [cytoplasm] + Maltose [cytoplasm]. maltose transport via ABC system (EC 3.6.3.19), encoded by SAP1_RS35110 and SAP1_RS30885 and SAP1_RS11825 and SAP1_RS32845 and SAP1_RS15735 and SAP1_RS25775 and SAP1_RS09535 and SAP1_RS30880 and SAP1_RS11300 and SAP1_RS32840 and SAP1_RS09540 and SAP1_RS30875 and SAP1_RS32530 and SAP1_RS26400 and SAP1_RS26625 and SAP1_RS27045 and SAP1_RS12740 and SAP1_RS16400 and SAP1_RS11505 and SAP1_RS18175 and SAP1_RS07480 and SAP1_RS07485 and SAP1_RS38120 and SAP1_RS16355 and SAP1_RS17250 and SAP1_RS13535 and SAP1_RS33010 and SAP1_RS08300 and SAP1_RS09125 and SAP1_RS16485 and SAP1_RS13675 and SAP1_RS34590 and SAP1_RS25125 and SAP1_RS09210 and SAP1_RS14445 and SAP1_RS38140 and SAP1_RS17815 and SAP1_RS30550 and SAP1_RS20530 and SAP1_RS11250 and SAP1_RS15560.
- H2O [cytoplasm] + ATP [cytoplasm] + Maltohexaose [extracellular] => Maltohexaose [cytoplasm] + H+ [cytoplasm] + ADP [cytoplasm] + Phosphate [cytoplasm]. maltohexaose transport via ABC system, encoded by SAP1_RS35110 and SAP1_RS30885 and SAP1_RS11825 and SAP1_RS32845 and SAP1_RS15735 and SAP1_RS25775 and SAP1_RS09535 and SAP1_RS30880 and SAP1_RS11300 and SAP1_RS32840 and SAP1_RS09540 and SAP1_RS30875 and SAP1_RS32530 and SAP1_RS26400 and SAP1_RS26625 and SAP1_RS27045 and SAP1_RS12740 and SAP1_RS16400 and SAP1_RS11505 and SAP1_RS18175 and SAP1_RS07480 and SAP1_RS07485 and SAP1_RS38120 and SAP1_RS16355 and SAP1_RS17250 and SAP1_RS13535 and SAP1_RS33010 and SAP1_RS08300 and SAP1_RS09125 and SAP1_RS16485 and SAP1_RS13675 and SAP1_RS34590 and SAP1_RS25125 and SAP1_RS09210 and SAP1_RS14445 and SAP1_RS38140 and SAP1_RS17815 and SAP1_RS30550 and SAP1_RS20530 and SAP1_RS11250 and SAP1_RS15560.
- H2O [cytoplasm] + ATP [cytoplasm] + Maltopentaose [extracellular] => H+ [cytoplasm] + Maltopentaose [cytoplasm] + ADP [cytoplasm] + Phosphate [cytoplasm]. maltopentaose transport via ABC system, encoded by SAP1_RS35110 and SAP1_RS30885 and SAP1_RS11825 and SAP1_RS32845 and SAP1_RS15735 and SAP1_RS25775 and SAP1_RS09535 and SAP1_RS30880 and SAP1_RS11300 and SAP1_RS32840 and SAP1_RS09540 and SAP1_RS30875 and SAP1_RS32530 and SAP1_RS26400 and SAP1_RS26625 and SAP1_RS27045 and SAP1_RS12740 and SAP1_RS16400 and SAP1_RS11505 and SAP1_RS18175 and SAP1_RS07480 and SAP1_RS07485 and SAP1_RS38120 and SAP1_RS16355 and SAP1_RS17250 and SAP1_RS13535 and SAP1_RS33010 and SAP1_RS08300 and SAP1_RS09125 and SAP1_RS16485 and SAP1_RS13675 and SAP1_RS34590 and SAP1_RS25125 and SAP1_RS09210 and SAP1_RS14445 and SAP1_RS38140 and SAP1_RS17815 and SAP1_RS30550 and SAP1_RS20530 and SAP1_RS11250 and SAP1_RS15560.
- H2O [cytoplasm] + ATP [cytoplasm] + Maltotriose [extracellular] => Maltotriose [cytoplasm] + H+ [cytoplasm] + Phosphate [cytoplasm] + ADP [cytoplasm]. Maltotriose transport via ABC system (EC 3.6.3), encoded by SAP1_RS35110 and SAP1_RS30885 and SAP1_RS11825 and SAP1_RS32845 and SAP1_RS15735 and SAP1_RS25775 and SAP1_RS09535 and SAP1_RS30880 and SAP1_RS11300 and SAP1_RS32840 and SAP1_RS09540 and SAP1_RS30875 and SAP1_RS32530 and SAP1_RS26400 and SAP1_RS26625 and SAP1_RS27045 and SAP1_RS12740 and SAP1_RS16400 and SAP1_RS11505 and SAP1_RS18175 and SAP1_RS07480 and SAP1_RS07485 and SAP1_RS38120 and SAP1_RS16355 and SAP1_RS17250 and SAP1_RS13535 and SAP1_RS33010 and SAP1_RS08300 and SAP1_RS09125 and SAP1_RS16485 and SAP1_RS13675 and SAP1_RS34590 and SAP1_RS25125 and SAP1_RS09210 and SAP1_RS14445 and SAP1_RS38140 and SAP1_RS17815 and SAP1_RS30550 and SAP1_RS20530 and SAP1_RS11250 and SAP1_RS15560.
- H2O [cytoplasm] + ATP [cytoplasm] + Maltotetraose [extracellular] => Maltotetraose [cytoplasm] + H+ [cytoplasm] + ADP [cytoplasm] + Phosphate [cytoplasm]. maltotetraose transport via ABC system (EC 3.6.3), encoded by SAP1_RS35110 and SAP1_RS30885 and SAP1_RS11825 and SAP1_RS32845 and SAP1_RS15735 and SAP1_RS25775 and SAP1_RS09535 and SAP1_RS30880 and SAP1_RS11300 and SAP1_RS32840 and SAP1_RS09540 and SAP1_RS30875 and SAP1_RS32530 and SAP1_RS26400 and SAP1_RS26625 and SAP1_RS27045 and SAP1_RS12740 and SAP1_RS16400 and SAP1_RS11505 and SAP1_RS18175 and SAP1_RS07480 and SAP1_RS07485 and SAP1_RS38120 and SAP1_RS16355 and SAP1_RS17250 and SAP1_RS13535 and SAP1_RS33010 and SAP1_RS08300 and SAP1_RS09125 and SAP1_RS16485 and SAP1_RS13675 and SAP1_RS34590 and SAP1_RS25125 and SAP1_RS09210 and SAP1_RS14445 and SAP1_RS38140 and SAP1_RS17815 and SAP1_RS30550 and SAP1_RS20530 and SAP1_RS11250 and SAP1_RS15560.
- H+ [extracellular] + D-Mannose [extracellular] => H+ [cytoplasm] + D-Mannose [cytoplasm]. D-mannose transport in via proton symport, no gene assigned.
- H+ [extracellular] + Melibiose [extracellular] => Melibiose [cytoplasm] + H+ [cytoplasm]. melibiose transport in via symport, no gene assigned.
- Melibiitol [extracellular] + H+ [extracellular] => Melibiitol [cytoplasm] + H+ [cytoplasm]. melibiitol transport in via symport, no gene assigned.
- Methanol [extracellular] <=> Methanol [cytoplasm]. Methanol reversible transport via diffusion, spontaneous (no gene).
- H2O [cytoplasm] + ATP [cytoplasm] + L-Methionine [extracellular] => L-Methionine [cytoplasm] + H+ [cytoplasm] + ADP [cytoplasm] + Phosphate [cytoplasm]. L-methionine transport via ABC system, encoded by SAP1_RS34970 and SAP1_RS34965 and SAP1_RS34960 and SAP1_RS26400 and SAP1_RS12990 and SAP1_RS26625 and SAP1_RS27045 and SAP1_RS16400 and SAP1_RS29090 and SAP1_RS16075 and SAP1_RS11505 and SAP1_RS27875 and SAP1_RS18175 and SAP1_RS30505 and SAP1_RS34570 and SAP1_RS33750 and SAP1_RS16780 and SAP1_RS38120 and SAP1_RS29020 and SAP1_RS16355 and SAP1_RS34955 and SAP1_RS17250 and SAP1_RS13535 and SAP1_RS33010 and SAP1_RS01125 and SAP1_RS36490 and SAP1_RS37140 and SAP1_RS15860 and SAP1_RS16360 and SAP1_RS18825 and SAP1_RS18410 and SAP1_RS30695 and SAP1_RS16485 and SAP1_RS13675 and SAP1_RS34590 and SAP1_RS16490 and SAP1_RS25125 and SAP1_RS09210 and SAP1_RS14445 and SAP1_RS28025 and SAP1_RS38140 and SAP1_RS32520 and SAP1_RS10380 and SAP1_RS18285 and SAP1_RS17815 and SAP1_RS30550 and SAP1_RS15560 and SAP1_RS32405.
- D-Mannitol [extracellular] + H2O [cytoplasm] + ATP [cytoplasm] => H+ [cytoplasm] + ADP [cytoplasm] + Phosphate [cytoplasm] + D-Mannitol [cytoplasm]. mannitol transport via ABC system, encoded by SAP1_RS32785 and SAP1_RS32780 and SAP1_RS25770 and SAP1_RS32775 and SAP1_RS15735 and SAP1_RS26400 and SAP1_RS26625 and SAP1_RS27045 and SAP1_RS12740 and SAP1_RS16400 and SAP1_RS11505 and SAP1_RS18175 and SAP1_RS07480 and SAP1_RS07485 and SAP1_RS38120 and SAP1_RS16355 and SAP1_RS17250 and SAP1_RS13535 and SAP1_RS33010 and SAP1_RS08300 and SAP1_RS09125 and SAP1_RS16485 and SAP1_RS13675 and SAP1_RS34590 and SAP1_RS25125 and SAP1_RS09210 and SAP1_RS14445 and SAP1_RS38140 and SAP1_RS17815 and SAP1_RS30550 and SAP1_RS20530 and SAP1_RS11250 and SAP1_RS15560.
- Mn2+ [extracellular] + H+ [extracellular] => H+ [cytoplasm] + Mn2+ [cytoplasm]. manganese (Mn+2) transport in via proton symport, encoded by SCO4993.
- Nitrous oxide [extracellular] <=> Nitrous oxide [cytoplasm]. nitrious oxide transport via diffusion, spontaneous (no gene).
- NMN [extracellular] => NMN [cytoplasm]. NMN permease, encoded by SAP1_RS35565.
- H2O [cytoplasm] + ATP [cytoplasm] + Ornithine [extracellular] => ADP [cytoplasm] + H+ [cytoplasm] + Ornithine [cytoplasm] + Phosphate [cytoplasm]. ornithine transport via ABC system (EC 3.6.3.21), encoded by SAP1_RS27060 and SAP1_RS27055 and SAP1_RS27050 and SAP1_RS26400 and SAP1_RS12990 and SAP1_RS26625 and SAP1_RS27045 and SAP1_RS12740 and SAP1_RS16400 and SAP1_RS29090 and SAP1_RS16075 and SAP1_RS11505 and SAP1_RS27875 and SAP1_RS18175 and SAP1_RS30505 and SAP1_RS33750 and SAP1_RS16780 and SAP1_RS38120 and SAP1_RS29020 and SAP1_RS16355 and SAP1_RS34955 and SAP1_RS17250 and SAP1_RS13535 and SAP1_RS33010 and SAP1_RS36490 and SAP1_RS37140 and SAP1_RS14450 and SAP1_RS15860 and SAP1_RS16360 and SAP1_RS18825 and SAP1_RS16485 and SAP1_RS13675 and SAP1_RS16395 and SAP1_RS34590 and SAP1_RS16490 and SAP1_RS25125 and SAP1_RS09210 and SAP1_RS14445 and SAP1_RS28025 and SAP1_RS38140 and SAP1_RS10380 and SAP1_RS18285 and SAP1_RS17815 and SAP1_RS30550 and SAP1_RS15560 and SAP1_RS32405.
- 2 H+ [extracellular] + Orotate [extracellular] => Orotate [cytoplasm] + 2 H+ [cytoplasm]. Orotate transport via proton symport (2 H), encoded by SAP1_RS14695.
- Phenylacetaldehyde [extracellular] + H+ [extracellular] <=> H+ [cytoplasm] + Phenylacetaldehyde [cytoplasm]. phenylacetaldehyde reversible transport via proton symport, no gene assigned.
- H+ [extracellular] + L-Phenylalanine [extracellular] <=> H+ [cytoplasm] + L-Phenylalanine [cytoplasm]. L-phenylalanine reversible transport via proton symport, encoded by SAP1_RS28065 or SAP1_RS08905 or SAP1_RS26700 or SAP1_RS28010 or SAP1_RS07080.
- (R)-Pantothenate [extracellular] + Sodium [extracellular] => Sodium [cytoplasm] + (R)-Pantothenate [cytoplasm]. Pantothenate sodium symporter, encoded by SAP1_RS15760.
- Propionate (n-C3:0) [extracellular] + Sodium [extracellular] => Propionate (n-C3:0) [cytoplasm] + Sodium [cytoplasm]. Na+/Propionate symporter, encoded by SAP1_RS15760.
- H2O [cytoplasm] + L-Proline [extracellular] + ATP [cytoplasm] => H+ [cytoplasm] + ADP [cytoplasm] + L-Proline [cytoplasm] + Phosphate [cytoplasm]. L-proline transport via ABC system, encoded by (SAP1_RS26400 and SAP1_RS12990 and SAP1_RS26625 and SAP1_RS27045 and SAP1_RS12740 and SAP1_RS16400 and SAP1_RS16075 and SAP1_RS11505 and SAP1_RS27875 and SAP1_RS18175 and SAP1_RS30505 and SAP1_RS33750 and SAP1_RS07480 and SAP1_RS16780 and SAP1_RS38120 and SAP1_RS16355 and SAP1_RS34955 and SAP1_RS17250 and SAP1_RS13535 and SAP1_RS07200 and SAP1_RS33010 and SAP1_RS37140 and SAP1_RS15860 and SAP1_RS16360 and SAP1_RS18825 and SAP1_RS09125 and SAP1_RS16485 and SAP1_RS13675 and SAP1_RS16395 and SAP1_RS34590 and SAP1_RS16490 and SAP1_RS25125 and SAP1_RS09210 and SAP1_RS14445 and SAP1_RS38140 and SAP1_RS32520 and SAP1_RS10380 and SAP1_RS18285 and SAP1_RS17815 and SAP1_RS20530 and SAP1_RS11250 and SAP1_RS15560 and SAP1_RS32405 and SAP1_RS34595 and SAP1_RS17810 and SAP1_RS17805) or (SAP1_RS34595 and SAP1_RS17810 and SAP1_RS26400 and SAP1_RS12990 and SAP1_RS26625 and SAP1_RS27045 and SAP1_RS12740 and SAP1_RS16400 and SAP1_RS16075 and SAP1_RS11505 and SAP1_RS27875 and SAP1_RS18175 and SAP1_RS30505 and SAP1_RS33750 and SAP1_RS07480 and SAP1_RS16780 and SAP1_RS29020 and SAP1_RS16355 and SAP1_RS34955 and SAP1_RS17250 and SAP1_RS13535 and SAP1_RS07200 and SAP1_RS33010 and SAP1_RS37140 and SAP1_RS15860 and SAP1_RS16360 and SAP1_RS18825 and SAP1_RS09125 and SAP1_RS16485 and SAP1_RS13675 and SAP1_RS16395 and SAP1_RS34590 and SAP1_RS16490 and SAP1_RS25125 and SAP1_RS09210 and SAP1_RS14445 and SAP1_RS28025 and SAP1_RS38140 and SAP1_RS10380 and SAP1_RS17815 and SAP1_RS30550 and SAP1_RS20530 and SAP1_RS11250 and SAP1_RS15560).
- L-Proline [extracellular] + H+ [extracellular] <=> L-Proline [cytoplasm] + H+ [cytoplasm]. L-proline reversible transport via proton symport, encoded by SAP1_RS07585 or SAP1_RS30185 or SAP1_RS09060 or SAP1_RS09420 or SAP1_RS26775 or SAP1_RS14175 or SAP1_RS32390 or SAP1_RS07585 or SAP1_RS30185 or SAP1_RS09060 or SAP1_RS09420 or SAP1_RS26775 or SAP1_RS14175 or SAP1_RS32390.
- Sodium [extracellular] + L-Proline [extracellular] => Sodium [cytoplasm] + L-Proline [cytoplasm]. Na+/Proline-L symporter, encoded by SAP1_RS15760.
- H2O [cytoplasm] + Putrescine [extracellular] + ATP [cytoplasm] => H+ [cytoplasm] + Putrescine [cytoplasm] + ADP [cytoplasm] + Phosphate [cytoplasm]. putrescine transport via ABC system (EC 3.6.3.31), encoded by SAP1_RS13540 and SAP1_RS13630 and SAP1_RS13540 and SAP1_RS13630 and SAP1_RS26400 and SAP1_RS12990 and SAP1_RS26625 and SAP1_RS27045 and SAP1_RS12740 and SAP1_RS16400 and SAP1_RS16075 and SAP1_RS11505 and SAP1_RS18175 and SAP1_RS34570 and SAP1_RS07480 and SAP1_RS07485 and SAP1_RS38120 and SAP1_RS16355 and SAP1_RS34955 and SAP1_RS17250 and SAP1_RS13535 and SAP1_RS33010 and SAP1_RS36490 and SAP1_RS37140 and SAP1_RS08300 and SAP1_RS15860 and SAP1_RS18825 and SAP1_RS09125 and SAP1_RS16485 and SAP1_RS13675 and SAP1_RS34590 and SAP1_RS25125 and SAP1_RS09210 and SAP1_RS14445 and SAP1_RS28025 and SAP1_RS38140 and SAP1_RS10380 and SAP1_RS18285 and SAP1_RS17815 and SAP1_RS30550 and SAP1_RS20530 and SAP1_RS11250 and SAP1_RS15560 and SAP1_RS32405 and SAP1_RS13530 and SAP1_RS13525.
- H+ [extracellular] + Putrescine [extracellular] => H+ [cytoplasm] + Putrescine [cytoplasm]. putrescine transport in via proton symport, encoded by SAP1_RS07270.
- H+ [extracellular] + Raffinose [extracellular] => Raffinose [cytoplasm] + H+ [cytoplasm]. raffinose transport in via symport, no gene assigned.
- H2O [cytoplasm] + D-Ribose [extracellular] + ATP [cytoplasm] => H+ [cytoplasm] + ADP [cytoplasm] + D-Ribose [cytoplasm] + Phosphate [cytoplasm]. D-ribose transport via ABC system (EC 3.6.3.17), encoded by (SAP1_RS12990 and SAP1_RS34290 and SAP1_RS36835 and SAP1_RS05375 and SAP1_RS09675 and SAP1_RS27520 and SAP1_RS11810 and SAP1_RS29825 and SAP1_RS38175 and SAP1_RS37490 and SAP1_RS17485 and SAP1_RS10470 and SAP1_RS29500 and SAP1_RS38180 and SAP1_RS38185 and SAP1_RS05365 and SAP1_RS37495 and SAP1_RS05370 and SAP1_RS09670 and SAP1_RS27515 and SAP1_RS05380 and SAP1_RS29505 and SAP1_RS27505) or (SAP1_RS11515 and SAP1_RS36825 and SAP1_RS10480 and SAP1_RS36830 and SAP1_RS10475 and SAP1_RS34290 and SAP1_RS36835 and SAP1_RS05375 and SAP1_RS09675 and SAP1_RS27520 and SAP1_RS11810 and SAP1_RS29825 and SAP1_RS38175 and SAP1_RS37490 and SAP1_RS17485 and SAP1_RS10470 and SAP1_RS29500).
- H2O [cytoplasm] + ATP [cytoplasm] + L-Rhamnose [extracellular] => ADP [cytoplasm] + H+ [cytoplasm] + L-Rhamnose [cytoplasm] + Phosphate [cytoplasm]. L-rhamnose transport via ABC system, encoded by SAP1_RS38190 and SAP1_RS38180 and SAP1_RS38185 and SAP1_RS27515 and SAP1_RS38180 and SAP1_RS34290 and SAP1_RS16075 and SAP1_RS36835 and SAP1_RS05375 and SAP1_RS09675 and SAP1_RS27520 and SAP1_RS11810 and SAP1_RS29825 and SAP1_RS38175 and SAP1_RS15860 and SAP1_RS37490 and SAP1_RS17485 and SAP1_RS10470 and SAP1_RS29500.
- Salicin [extracellular] + Phosphoenolpyruvate [cytoplasm] => Pyruvate [cytoplasm] + Salicin 6-phosphate [cytoplasm]. salicin transport via PEP:Pyr PTS, no gene assigned.
- H2O [cytoplasm] + ATP [cytoplasm] + D-Sorbitol [extracellular] => ADP [cytoplasm] + H+ [cytoplasm] + Phosphate [cytoplasm] + D-Sorbitol [cytoplasm]. D-sorbitol transport via ABC system, encoded by SAP1_RS32785 and SAP1_RS32780 and SAP1_RS25770 and SAP1_RS32775 and SAP1_RS15735 and SAP1_RS26400 and SAP1_RS26625 and SAP1_RS27045 and SAP1_RS12740 and SAP1_RS16400 and SAP1_RS11505 and SAP1_RS18175 and SAP1_RS07480 and SAP1_RS07485 and SAP1_RS38120 and SAP1_RS16355 and SAP1_RS17250 and SAP1_RS13535 and SAP1_RS33010 and SAP1_RS08300 and SAP1_RS09125 and SAP1_RS16485 and SAP1_RS13675 and SAP1_RS34590 and SAP1_RS25125 and SAP1_RS09210 and SAP1_RS14445 and SAP1_RS38140 and SAP1_RS17815 and SAP1_RS30550 and SAP1_RS20530 and SAP1_RS11250 and SAP1_RS15560.
- L-Serine [extracellular] + H+ [extracellular] <=> H+ [cytoplasm] + L-Serine [cytoplasm]. L-serine reversible transport via proton symport, no gene assigned.
- Shikimate [extracellular] + H+ [extracellular] => H+ [cytoplasm] + Shikimate [cytoplasm]. shikimate transport in via proton symport, encoded by SAP1_RS07585 or SAP1_RS30185 or SAP1_RS09060 or SAP1_RS09420 or SAP1_RS26775 or SAP1_RS14175 or SAP1_RS32390.
- 3 H+ [extracellular] + D-tartrate [extracellular] => D-tartrate [cytoplasm] + 3 H+ [cytoplasm]. D-tartrate transport via proton symport (3 H), no gene assigned.
- H2O [cytoplasm] + ATP [cytoplasm] + Taurine [extracellular] => ADP [cytoplasm] + H+ [cytoplasm] + Taurine [cytoplasm] + Phosphate [cytoplasm]. taurine transport via ABC system (EC 3.6.3.36), encoded by SAP1_RS25130 and SAP1_RS26625 and SAP1_RS12740 and SAP1_RS11505 and SAP1_RS18175 and SAP1_RS38120 and SAP1_RS34955 and SAP1_RS17250 and SAP1_RS13535 and SAP1_RS07200 and SAP1_RS01125 and SAP1_RS08300 and SAP1_RS18825 and SAP1_RS09125 and SAP1_RS13675 and SAP1_RS34590 and SAP1_RS25125 and SAP1_RS09210 and SAP1_RS28025 and SAP1_RS38140 and SAP1_RS17815 and SAP1_RS30550 and SAP1_RS20530 and SAP1_RS11250 and SCO7546.
- H2O [cytoplasm] + Thiamin [extracellular] + ATP [cytoplasm] => Thiamin [cytoplasm] + H+ [cytoplasm] + ADP [cytoplasm] + Phosphate [cytoplasm]. thiamine transport via ABC system, encoded by SAP1_RS13685 and SAP1_RS13680 and SAP1_RS26400 and SAP1_RS12990 and SAP1_RS26625 and SAP1_RS27045 and SAP1_RS12740 and SAP1_RS29145 and SAP1_RS16075 and SAP1_RS11505 and SAP1_RS18175 and SAP1_RS33750 and SAP1_RS07480 and SAP1_RS07485 and SAP1_RS16780 and SAP1_RS34955 and SAP1_RS13535 and SAP1_RS33010 and SAP1_RS36490 and SAP1_RS37140 and SAP1_RS08300 and SAP1_RS09125 and SAP1_RS13675 and SAP1_RS34590 and SAP1_RS25125 and SAP1_RS09210 and SAP1_RS28025 and SAP1_RS38140 and SAP1_RS32520 and SAP1_RS10380 and SAP1_RS17815 and SAP1_RS20530 and SAP1_RS11250 and SAP1_RS15560 and SAP1_RS32405.
- Thymidine [extracellular] + H+ [extracellular] <=> H+ [cytoplasm] + Thymidine [cytoplasm]. thymidine transport in via proton symport, reversible, no gene assigned.
- Thymine [cytoplasm] + H+ [extracellular] <=> Thymine [extracellular] + H+ [cytoplasm]. thymine transport out via proton antiport, reversible, no gene assigned.
- H2O [cytoplasm] + Trehalose [extracellular] + ATP [cytoplasm] => Trehalose [cytoplasm] + H+ [cytoplasm] + ADP [cytoplasm] + Phosphate [cytoplasm]. trehalose transport via ABC system, encoded by (SAP1_RS32865 and SAP1_RS37420 and SAP1_RS30885 and SAP1_RS11825 and SAP1_RS32845 and SAP1_RS15735 and SAP1_RS11295 and SAP1_RS26545 and SAP1_RS09535 and SAP1_RS30880 and SAP1_RS11300 and SAP1_RS37415 and SAP1_RS32840 and SAP1_RS25770) or (SAP1_RS09545 and SAP1_RS30880 and SAP1_RS09540 and SAP1_RS30885 and SAP1_RS11825 and SAP1_RS32845 and SAP1_RS15735 and SAP1_RS11295 and SAP1_RS26355 and SAP1_RS26545 and SAP1_RS27840 and SAP1_RS09535).
- L-Tryptophan [extracellular] + H+ [extracellular] <=> H+ [cytoplasm] + L-Tryptophan [cytoplasm]. L-tryptophan reversible transport via proton symport, encoded by SAP1_RS28065 or SAP1_RS08905 or SAP1_RS26700 or SAP1_RS28010 or SAP1_RS07080.
- L-Tyrosine [extracellular] + H+ [extracellular] <=> H+ [cytoplasm] + L-Tyrosine [cytoplasm]. L-tyrosine reversible transport via proton symport, encoded by SAP1_RS28065 or SAP1_RS08905 or SAP1_RS26700 or SAP1_RS28010 or SAP1_RS07080.
- Uracil [extracellular] + H+ [extracellular] <=> Uracil [cytoplasm] + H+ [cytoplasm]. uracil transport in via proton symport, reversible, encoded by SAP1_RS08035 or SAP1_RS35535.
- Urea [extracellular] <=> Urea [cytoplasm]. Urea transport via facilitate diffusion, encoded by SAP1_RS35865 or SAP1_RS34335.
- Uridine [extracellular] + H+ [extracellular] <=> Uridine [cytoplasm] + H+ [cytoplasm]. uridine transport in via proton symport, reversible, no gene assigned.
- H2O [cytoplasm] + ATP [cytoplasm] + L-Valine [extracellular] => H+ [cytoplasm] + L-Valine [cytoplasm] + ADP [cytoplasm] + Phosphate [cytoplasm]. L-valine transport via ABC system, encoded by (SAP1_RS31845 and SAP1_RS31840 and SAP1_RS31835 and SAP1_RS34290 and SAP1_RS31830 and SAP1_RS32110 and SAP1_RS06485 and SAP1_RS13675 and SAP1_RS17485 and SAP1_RS29500 and SAP1_RS31825 and SAP1_RS32105 and SAP1_RS06490) or (SAP1_RS32125 and SAP1_RS32120 and SAP1_RS32115 and SAP1_RS12990 and SAP1_RS34290 and SAP1_RS31830 and SAP1_RS32110 and SAP1_RS05375 and SAP1_RS32105 and SAP1_RS33010 and SAP1_RS06485 and SAP1_RS15560 and SAP1_RS29500 and SAP1_RS32110 and SAP1_RS31825 and SAP1_RS32105 and SAP1_RS06490) or (SAP1_RS27045 and SAP1_RS31830 and SAP1_RS32110 and SAP1_RS32105 and SAP1_RS33010 and SAP1_RS11810 and SAP1_RS06485 and SAP1_RS10380 and SAP1_RS31825 and SAP1_RS32105 and SAP1_RS06490 and SAP1_RS33660 and SCO7183 and SCO7184 and SCO7185).
- Vanillate [extracellular] + H+ [extracellular] <=> H+ [cytoplasm] + Vanillate [cytoplasm]. Vanillate/proton symport transport, no gene assigned.
- H+ [extracellular] + Xanthine [extracellular] => H+ [cytoplasm] + Xanthine [cytoplasm]. xanthine transport in via proton symport, encoded by SAP1_RS08035 or SAP1_RS10645.
- H+ [extracellular] + Xanthosine [extracellular] <=> Xanthosine [cytoplasm] + H+ [cytoplasm]. Xanthosine transport via proton symport, no gene assigned.
- H2O [cytoplasm] + ATP [cytoplasm] + D-Xylose [extracellular] => H+ [cytoplasm] + ADP [cytoplasm] + D-Xylose [cytoplasm] + Phosphate [cytoplasm]. D-xylose transport via ABC system, encoded by SAP1_RS29830 and SAP1_RS11815 and SAP1_RS23260 and SAP1_RS12990 and SAP1_RS34290 and SAP1_RS32110 and SAP1_RS36835 and SAP1_RS05375 and SAP1_RS09675 and SAP1_RS27520 and SAP1_RS11810 and SAP1_RS29825 and SAP1_RS38175 and SAP1_RS13675 and SAP1_RS10380 and SAP1_RS37490 and SAP1_RS17485 and SAP1_RS10470 and SAP1_RS29500 and SAP1_RS29820 and SAP1_RS11805.
- H2O [cytoplasm] + ATP [cytoplasm] + Xylitol [extracellular] => H+ [cytoplasm] + ADP [cytoplasm] + Phosphate [cytoplasm] + Xylitol [cytoplasm]. xylitol transport via ABC system, encoded by SAP1_RS32785 and SAP1_RS32780 and SAP1_RS25770 and SAP1_RS32775 and SAP1_RS15735 and SAP1_RS26400 and SAP1_RS26625 and SAP1_RS27045 and SAP1_RS12740 and SAP1_RS16400 and SAP1_RS11505 and SAP1_RS18175 and SAP1_RS07480 and SAP1_RS07485 and SAP1_RS38120 and SAP1_RS16355 and SAP1_RS17250 and SAP1_RS13535 and SAP1_RS33010 and SAP1_RS08300 and SAP1_RS09125 and SAP1_RS16485 and SAP1_RS13675 and SAP1_RS34590 and SAP1_RS25125 and SAP1_RS09210 and SAP1_RS14445 and SAP1_RS38140 and SAP1_RS17815 and SAP1_RS30550 and SAP1_RS20530 and SAP1_RS11250 and SAP1_RS15560.
- L-Arginine [extracellular] + H2O [cytoplasm] + ATP [cytoplasm] => L-Arginine [cytoplasm] + H+ [cytoplasm] + ADP [cytoplasm] + Phosphate [cytoplasm]. L-arginine transport via ABC system (EC 3.6.3.21), encoded by SAP1_RS27060 and SAP1_RS27055 and SAP1_RS27050 and SAP1_RS26400 and SAP1_RS12990 and SAP1_RS26625 and SAP1_RS27045 and SAP1_RS12740 and SAP1_RS16400 and SAP1_RS29090 and SAP1_RS16075 and SAP1_RS11505 and SAP1_RS27875 and SAP1_RS18175 and SAP1_RS30505 and SAP1_RS33750 and SAP1_RS16780 and SAP1_RS38120 and SAP1_RS29020 and SAP1_RS16355 and SAP1_RS34955 and SAP1_RS17250 and SAP1_RS13535 and SAP1_RS33010 and SAP1_RS36490 and SAP1_RS37140 and SAP1_RS14450 and SAP1_RS15860 and SAP1_RS16360 and SAP1_RS18825 and SAP1_RS16485 and SAP1_RS13675 and SAP1_RS16395 and SAP1_RS34590 and SAP1_RS16490 and SAP1_RS25125 and SAP1_RS09210 and SAP1_RS14445 and SAP1_RS28025 and SAP1_RS38140 and SAP1_RS10380 and SAP1_RS18285 and SAP1_RS17815 and SAP1_RS30550 and SAP1_RS15560 and SAP1_RS32405.
- Agmatine [cytoplasm] + L-Arginine [extracellular] <=> Agmatine [extracellular] + L-Arginine [cytoplasm]. Arginine/agmatine antiport, encoded by SAP1_RS04455.
- H+ [extracellular] + L-Arginine [cytoplasm] => L-Arginine [extracellular] + H+ [cytoplasm]. L-arginine transport out via proton antiport, encoded by SAP1_RS06120.
- Citrate [cytoplasm] + H+ [extracellular] => H+ [cytoplasm] + Citrate [extracellular]. citrate transport out via proton antiport, no gene assigned.
- Citrate [extracellular] + Succinate [cytoplasm] => Succinate [extracellular] + Citrate [cytoplasm]. Citrate transport via succinate antiport, encoded by SCO2144.
- 2 H+ [extracellular] + Succinate [extracellular] => 2 H+ [cytoplasm] + Succinate [cytoplasm]. succinate transport via proton symport (2 H), encoded by SAP1_RS14695.
- H2O [cytoplasm] + L-Cysteine [extracellular] + ATP [cytoplasm] => H+ [cytoplasm] + ADP [cytoplasm] + L-Cysteine [cytoplasm] + Phosphate [cytoplasm]. L-cysteine uptake via ABC system (EC 3.6.3.21), encoded by SAP1_RS37890 or SAP1_RS29380 or SAP1_RS29385 or SAP1_RS37185 or SAP1_RS20080 or SAP1_RS20980 or SAP1_RS08325 or SAP1_RS38580 or SAP1_RS12390 or SAP1_RS12395 or SAP1_RS14575 or SAP1_RS14570 or SAP1_RS22095 or SAP1_RS29425 or SAP1_RS14585 or SAP1_RS27415.
- H2O [cytoplasm] + L-Cysteine [cytoplasm] + ATP [cytoplasm] => H+ [cytoplasm] + ADP [cytoplasm] + L-Cysteine [extracellular] + Phosphate [cytoplasm]. L-cysteine export via ABC system, encoded by SAP1_RS37890 or SAP1_RS29380 or SAP1_RS29385 or SAP1_RS37185 or SAP1_RS20080 or SAP1_RS20980 or SAP1_RS08325 or SAP1_RS38580 or SAP1_RS12390 or SAP1_RS12395 or SAP1_RS14575 or SAP1_RS14570 or SAP1_RS22095 or SAP1_RS29425 or SAP1_RS14585 or SAP1_RS27415.
- L-Cysteine [cytoplasm] => L-Cysteine [extracellular]. L-cysteine export via facilitated transport, encoded by SAP1_RS27445.
- H2O [cytoplasm] + ATP [cytoplasm] + L-Lysine [extracellular] => H+ [cytoplasm] + Phosphate [cytoplasm] + ADP [cytoplasm] + L-Lysine [cytoplasm]. L-lysine transport via ABC system (EC 3.6.3.21), encoded by SAP1_RS27060 and SAP1_RS27055 and SAP1_RS27050 and SAP1_RS26400 and SAP1_RS12990 and SAP1_RS26625 and SAP1_RS27045 and SAP1_RS12740 and SAP1_RS16400 and SAP1_RS29090 and SAP1_RS16075 and SAP1_RS11505 and SAP1_RS27875 and SAP1_RS18175 and SAP1_RS30505 and SAP1_RS33750 and SAP1_RS16780 and SAP1_RS38120 and SAP1_RS29020 and SAP1_RS16355 and SAP1_RS34955 and SAP1_RS17250 and SAP1_RS13535 and SAP1_RS33010 and SAP1_RS36490 and SAP1_RS37140 and SAP1_RS14450 and SAP1_RS15860 and SAP1_RS16360 and SAP1_RS18825 and SAP1_RS16485 and SAP1_RS13675 and SAP1_RS16395 and SAP1_RS34590 and SAP1_RS16490 and SAP1_RS25125 and SAP1_RS09210 and SAP1_RS14445 and SAP1_RS28025 and SAP1_RS38140 and SAP1_RS10380 and SAP1_RS18285 and SAP1_RS17815 and SAP1_RS30550 and SAP1_RS15560 and SAP1_RS32405.
- H+ [extracellular] + L-Lysine [cytoplasm] => H+ [cytoplasm] + L-Lysine [extracellular]. L-lysine transport out via proton antiport, encoded by SAP1_RS06120.
- H+ [extracellular] + L-Lysine [extracellular] => L-Lysine [cytoplasm] + H+ [cytoplasm]. L-lysine transport in via proton symport, encoded by SAP1_RS28065 or SAP1_RS08905 or SAP1_RS26700 or SAP1_RS28010 or SAP1_RS07080.
- 2 H+ [extracellular] + L-Malate [extracellular] => L-Malate [cytoplasm] + 2 H+ [cytoplasm]. Malate transport via proton symport (2 H), encoded by SAP1_RS14695.
- L-Malate [cytoplasm] + H+ [extracellular] => L-Malate [extracellular] + H+ [cytoplasm]. L-malate transport out via proton antiport, no gene assigned.
- ATP [cytoplasm] + Spermidine [extracellular] + H2O [cytoplasm] => Spermidine [cytoplasm] + H+ [cytoplasm] + ADP [cytoplasm] + Phosphate [cytoplasm]. spermidine transport via ABC system (EC 3.6.3.31), encoded by SAP1_RS13540 and SAP1_RS13630 and SAP1_RS13540 and SAP1_RS13630 and SAP1_RS26400 and SAP1_RS12990 and SAP1_RS26625 and SAP1_RS27045 and SAP1_RS12740 and SAP1_RS16400 and SAP1_RS16075 and SAP1_RS11505 and SAP1_RS18175 and SAP1_RS34570 and SAP1_RS07480 and SAP1_RS07485 and SAP1_RS38120 and SAP1_RS16355 and SAP1_RS34955 and SAP1_RS17250 and SAP1_RS13535 and SAP1_RS33010 and SAP1_RS36490 and SAP1_RS37140 and SAP1_RS08300 and SAP1_RS15860 and SAP1_RS18825 and SAP1_RS09125 and SAP1_RS16485 and SAP1_RS13675 and SAP1_RS34590 and SAP1_RS25125 and SAP1_RS09210 and SAP1_RS14445 and SAP1_RS28025 and SAP1_RS38140 and SAP1_RS10380 and SAP1_RS18285 and SAP1_RS17815 and SAP1_RS30550 and SAP1_RS20530 and SAP1_RS11250 and SAP1_RS15560 and SAP1_RS32405 and SAP1_RS13530 and SAP1_RS13525.
- H+ [extracellular] + Spermidine [cytoplasm] => Spermidine [extracellular] + H+ [cytoplasm]. spermidine transport out via proton antiport, encoded by SAP1_RS32670.
- ATP [cytoplasm] + L-Threonine [extracellular] + H2O [cytoplasm] => H+ [cytoplasm] + L-Threonine [cytoplasm] + ADP [cytoplasm] + Phosphate [cytoplasm]. L-threonine transport via ABC system, encoded by (SAP1_RS31845 and SAP1_RS31840 and SAP1_RS31835 and SAP1_RS34290 and SAP1_RS31830 and SAP1_RS32110 and SAP1_RS06485 and SAP1_RS13675 and SAP1_RS17485 and SAP1_RS29500 and SAP1_RS31825 and SAP1_RS32105 and SAP1_RS06490) or (SAP1_RS32125 and SAP1_RS32120 and SAP1_RS32115 and SAP1_RS12990 and SAP1_RS34290 and SAP1_RS31830 and SAP1_RS32110 and SAP1_RS05375 and SAP1_RS32105 and SAP1_RS33010 and SAP1_RS06485 and SAP1_RS15560 and SAP1_RS29500 and SAP1_RS32110 and SAP1_RS31825 and SAP1_RS32105 and SAP1_RS06490) or (SAP1_RS27045 and SAP1_RS31830 and SAP1_RS32110 and SAP1_RS32105 and SAP1_RS33010 and SAP1_RS11810 and SAP1_RS06485 and SAP1_RS10380 and SAP1_RS31825 and SAP1_RS32105 and SAP1_RS06490 and SAP1_RS33660 and SCO7183 and SCO7184 and SCO7185).
- H+ [extracellular] + L-Threonine [cytoplasm] => H+ [cytoplasm] + L-Threonine [extracellular]. L-threonine efflux transport via proton antiport, encoded by SAP1_RS20075.